A KEGG organism pathway
Organism: Yersinia enterocolitica subsp. palearctica 105.5R(r) (serotype:O:9) (Prokaryotes > Bacteria > Enterobacteria > Yersinia)
Genes are placed on KEGG's reference pathway by orthology. The organism may not use every step.

## Reaction sequence 1
Step 1: beta-D-Glucose 6-phosphate => D-Glucono-1,5-lactone 6-phosphate. beta-D-Glucose 6-phosphate + NADP+ <=> D-Glucono-1,5-lactone 6-phosphate + NADPH + H+ (R02736, EC 1.1.1.363, 1.1.1.49). Catalysed by glucose-6-phosphate 1-dehydrogenase: YE105_C1908. Alternatively: beta-D-Glucose 6-phosphate + NAD+ <=> D-Glucono-1,5-lactone 6-phosphate + NADH + H+ (R10907, EC 1.1.1.363). Catalysed by glucose-6-phosphate 1-dehydrogenase: YE105_C1908.
Step 2: D-Glucono-1,5-lactone 6-phosphate => 6-Phospho-D-gluconate. D-Glucono-1,5-lactone 6-phosphate + H2O <=> 6-Phospho-D-gluconate (R02035, EC 3.1.1.31). Catalysed by 6-phosphogluconolactonase: YE105_C1370, YE105_C3487.
Step 3: 6-Phospho-D-gluconate => D-Ribulose 5-phosphate. 6-Phospho-D-gluconate + NADP+ <=> D-Ribulose 5-phosphate + CO2 + NADPH + H+ (R01528, EC 1.1.1.44). Catalysed by 6-phosphogluconate dehydrogenase: YE105_C1512. Alternatively: 6-Phospho-D-gluconate + NAD+ <=> D-Ribulose 5-phosphate + CO2 + NADH + H+ (R10221, EC 1.1.1.343). Catalysed by 6-phosphogluconate dehydrogenase: YE105_C1512.
Step 4: D-Ribulose 5-phosphate <=> D-Xylulose 5-phosphate (R01529, EC 5.1.3.1). Catalysed by ribulose-phosphate 3-epimerase: YE105_C3686.
Step 5: From the product of step 3: D-Ribulose 5-phosphate <=> D-Ribose 5-phosphate. D-Ribose 5-phosphate <=> D-Ribulose 5-phosphate (R01056, EC 5.3.1.6). Catalysed by ribose 5-phosphate isomerase A: YE105_C0764.
Step 6: D-Ribose 5-phosphate + D-Xylulose 5-phosphate <=> Sedoheptulose 7-phosphate + D-Glyceraldehyde 3-phosphate. Sedoheptulose 7-phosphate + D-Glyceraldehyde 3-phosphate <=> D-Ribose 5-phosphate + D-Xylulose 5-phosphate (R01641, EC 2.2.1.1). Catalysed by transketolase: YE105_C3174.
Step 7: Sedoheptulose 7-phosphate + D-Glyceraldehyde 3-phosphate <=> D-Erythrose 4-phosphate + D-Fructose 6-phosphate (R08575, EC 2.2.1.2). Catalysed by transaldolase: YE105_C0611.
Step 8: D-Erythrose 4-phosphate + D-Xylulose 5-phosphate <=> D-Fructose 6-phosphate + D-Glyceraldehyde 3-phosphate. D-Fructose 6-phosphate + D-Glyceraldehyde 3-phosphate <=> D-Erythrose 4-phosphate + D-Xylulose 5-phosphate (R01067, EC 2.2.1.1). Catalysed by transketolase: YE105_C3174.
Step 9: D-Fructose 6-phosphate <=> alpha-D-Glucose 6-phosphate. alpha-D-Glucose 6-phosphate <=> D-Fructose 6-phosphate (R13199, EC 5.3.1.9). Catalysed by glucose-6-phosphate isomerase: YE105_C3588.
Step 10: alpha-D-Glucose 6-phosphate <=> beta-D-Glucose 6-phosphate (R02739, EC 5.3.1.9). Catalysed by glucose-6-phosphate isomerase: YE105_C3588.

## Reaction sequence 2
Step 1: alpha-D-Glucose => alpha-D-Glucose 6-phosphate. ATP + alpha-D-Glucose <=> ADP + alpha-D-Glucose 6-phosphate (R01786, EC 2.7.1.2). Catalysed by glucokinase: YE105_C2887.
Step 2: alpha-D-Glucose 6-phosphate <=> D-Fructose 6-phosphate. Reaction R13199 (YE105_C3588), as in step 9 of reaction sequence 1.
Step 3: D-Fructose 6-phosphate => D-Fructose 1,6-bisphosphate. ATP + D-Fructose 6-phosphate <=> ADP + D-Fructose 1,6-bisphosphate (R00756, EC 2.7.1.11). Catalysed by 6-phosphofructokinase 1: YE105_C0090.
Step 4: D-Fructose 1,6-bisphosphate <=> Glycerone phosphate + D-Glyceraldehyde 3-phosphate (R01068, EC 4.1.2.13). Catalysed by fructose-bisphosphate aldolase, class II: YE105_C3171.
Step 5: Glycerone phosphate <=> D-Glyceraldehyde 3-phosphate. D-Glyceraldehyde 3-phosphate <=> Glycerone phosphate (R01015, EC 5.3.1.1). Catalysed by triosephosphate isomerase (TIM): YE105_C0093.
Step 6: D-Glyceraldehyde 3-phosphate <=> 3-Phospho-D-glyceroyl phosphate. D-Glyceraldehyde 3-phosphate + Orthophosphate + NAD+ <=> 3-Phospho-D-glyceroyl phosphate + NADH + H+ (R01061, EC 1.2.1.12). Catalysed by glyceraldehyde 3-phosphate dehydrogenase (phosphorylating): YE105_C2304.
Step 7: 3-Phospho-D-glyceroyl phosphate <=> 3-Phospho-D-glycerate. ATP + 3-Phospho-D-glycerate <=> ADP + 3-Phospho-D-glyceroyl phosphate (R01512, EC 2.7.2.3). Catalysed by phosphoglycerate kinase: YE105_C3172.
Step 8: 3-Phospho-D-glycerate <=> 2-Phospho-D-glycerate. 2-Phospho-D-glycerate <=> 3-Phospho-D-glycerate (R01518, EC 5.4.2.11, 5.4.2.12). Catalysed by 2,3-bisphosphoglycerate-dependent phosphoglycerate mutase: YE105_C1314; 2,3-bisphosphoglycerate-independent phosphoglycerate mutase: YE105_C0078; 2,3-bisphosphoglycerate-dependent phosphoglycerate mutase: YE105_C0603.
Step 9: 2-Phospho-D-glycerate <=> Phosphoenolpyruvate. 2-Phospho-D-glycerate <=> Phosphoenolpyruvate + H2O (R00658, EC 4.2.1.11). Catalysed by enolase 1/2/3: YE105_C0862.
Step 10: Phosphoenolpyruvate => Pyruvate. ATP + Pyruvate <=> ADP + Phosphoenolpyruvate (R00200, EC 2.7.1.40). Catalysed by pyruvate kinase: YE105_C1906, YE105_C2028.

## Reaction sequence 3
Step 1: Acetyl-CoA + Oxaloacetate <=> Citrate. Citrate + CoA <=> Acetyl-CoA + H2O + Oxaloacetate (R00351, EC 2.3.3.1). Catalysed by citrate synthase: YE105_C1291.
Step 2: Citrate => Isocitrate. Citrate <=> cis-Aconitate + H2O (R01325, EC 4.2.1.3). Catalysed by aconitate hydratase: YE105_C2243; aconitate hydratase 2 / 2-methylisocitrate dehydratase: YE105_C0819. Then: Isocitrate <=> cis-Aconitate + H2O (R01900, EC 4.2.1.3). Catalysed by aconitate hydratase: YE105_C2243; aconitate hydratase 2 / 2-methylisocitrate dehydratase: YE105_C0819. Alternatively: Citrate <=> Isocitrate (R01324, EC 4.2.1.3). Catalysed by aconitate hydratase: YE105_C2243; aconitate hydratase 2 / 2-methylisocitrate dehydratase: YE105_C0819.
Step 3: Isocitrate => 2-Oxoglutarate. Isocitrate + NADP+ <=> Oxalosuccinate + NADPH + H+ (R01899, EC 1.1.1.42). Catalysed by isocitrate dehydrogenase: YE105_C2445. Then: Oxalosuccinate <=> 2-Oxoglutarate + CO2 (R00268, EC 1.1.1.42). Catalysed by isocitrate dehydrogenase: YE105_C2445. Alternatively: Isocitrate + NADP+ <=> 2-Oxoglutarate + CO2 + NADPH + H+ (R00267, EC 1.1.1.42). Catalysed by isocitrate dehydrogenase: YE105_C2445.
Step 4: 2-Oxoglutarate + Enzyme N6-(lipoyl)lysine => [Dihydrolipoyllysine-residue succinyltransferase] S-succinyldihydrolipoyllysine. 2-Oxoglutarate + Thiamin diphosphate <=> 3-Carboxy-1-hydroxypropyl-ThPP + CO2 (R00621, EC 1.2.4.2). Catalysed by 2-oxoglutarate dehydrogenase E1 component: YE105_C1296. Then: 3-Carboxy-1-hydroxypropyl-ThPP + Enzyme N6-(lipoyl)lysine <=> [Dihydrolipoyllysine-residue succinyltransferase] S-succinyldihydrolipoyllysine + Thiamin diphosphate (R03316, EC 1.2.4.2). Catalysed by 2-oxoglutarate dehydrogenase E1 component: YE105_C1296. Alternatively: 2-Oxoglutarate + Enzyme N6-(lipoyl)lysine <=> [Dihydrolipoyllysine-residue succinyltransferase] S-succinyldihydrolipoyllysine + CO2 (R01700, EC 1.2.4.2). Catalysed by 2-oxoglutarate dehydrogenase E1 component: YE105_C1296.
Step 5: [Dihydrolipoyllysine-residue succinyltransferase] S-succinyldihydrolipoyllysine => Succinyl-CoA + Enzyme N6-(dihydrolipoyl)lysine. Succinyl-CoA + Enzyme N6-(dihydrolipoyl)lysine <=> CoA + [Dihydrolipoyllysine-residue succinyltransferase] S-succinyldihydrolipoyllysine (R02570, EC 2.3.1.61). Catalysed by 2-oxoglutarate dehydrogenase E2 component (dihydrolipoamide succinyltransferase): YE105_C1297.
Step 6: Enzyme N6-(dihydrolipoyl)lysine => Enzyme N6-(lipoyl)lysine. Enzyme N6-(dihydrolipoyl)lysine + NAD+ <=> Enzyme N6-(lipoyl)lysine + NADH + H+ (R07618, EC 1.8.1.4). Catalysed by dihydrolipoyl dehydrogenase: YE105_C0130, YE105_C0815.
Step 7: Succinyl-CoA <=> Succinate. ATP + Succinate + CoA <=> ADP + Orthophosphate + Succinyl-CoA (R00405, EC 6.2.1.5). Catalysed by succinyl-CoA synthetase alpha subunit: YE105_C1299; succinyl-CoA synthetase beta subunit: YE105_C1298.
Step 8: Succinate <=> Fumarate. Quinone + Succinate <=> Hydroquinone + Fumarate (R02164, EC 1.3.5.1). Catalysed by succinate dehydrogenase flavoprotein subunit: YE105_C1294; succinate dehydrogenase iron-sulfur subunit: YE105_C1295; succinate dehydrogenase cytochrome b subunit: YE105_C1292; succinate dehydrogenase membrane anchor subunit: YE105_C1293; succinate dehydrogenase flavoprotein subunit: YE105_C0386; succinate dehydrogenase iron-sulfur subunit: YE105_C0385; succinate dehydrogenase subunit C: YE105_C0384; succinate dehydrogenase subunit D: YE105_C0383.
Step 9: Fumarate <=> (S)-Malate. (S)-Malate <=> Fumarate + H2O (R01082, EC 4.2.1.2). Catalysed by fumarate hydratase, class I: YE105_C0689, YE105_C3756; fumarate hydratase, class II: YE105_C2192.
Step 10: (S)-Malate <=> Oxaloacetate. (S)-Malate + NAD+ <=> Oxaloacetate + NADH + H+ (R00342, EC 1.1.1.37). Catalysed by malate dehydrogenase: YE105_C0435.

## Reaction sequence 4
Step 1: Acetyl-CoA + Oxaloacetate <=> Citrate. Reaction R00351 (YE105_C1291), as in step 1 of reaction sequence 3.
Step 2: Citrate => cis-Aconitate. Reaction R01325 (YE105_C2243, YE105_C0819), as in step 2 of reaction sequence 3.
Step 3: cis-Aconitate => Isocitrate. Reaction R01900 (YE105_C2243, YE105_C0819), as in step 2 of reaction sequence 3.
Step 4: Isocitrate => Glyoxylate. Isocitrate <=> Succinate + Glyoxylate (R00479, EC 4.1.3.1). Catalysed by isocitrate/methylisocitrate lyase: YE105_C3596.
Step 5: Acetyl-CoA + Glyoxylate <=> (S)-Malate. (S)-Malate + CoA <=> Acetyl-CoA + H2O + Glyoxylate (R00472, EC 2.3.3.9). Catalysed by malate synthase: YE105_C3597.
Step 6: (S)-Malate <=> Oxaloacetate. Reaction R00342 (YE105_C0435), as in step 10 of reaction sequence 3.

## Reaction sequence 5
Step 1: beta-D-Glucose 6-phosphate => D-Glucono-1,5-lactone 6-phosphate. Reaction R02736 (YE105_C1908), as in step 1 of reaction sequence 1.
Step 2: D-Glucono-1,5-lactone 6-phosphate => 6-Phospho-D-gluconate. Reaction R02035 (YE105_C1370, YE105_C3487), as in step 2 of reaction sequence 1.
Step 3: 6-Phospho-D-gluconate => 2-Dehydro-3-deoxy-6-phospho-D-gluconate. 6-Phospho-D-gluconate <=> 2-Dehydro-3-deoxy-6-phospho-D-gluconate + H2O (R02036, EC 4.2.1.12). Catalysed by phosphogluconate dehydratase: YE105_C2745.
Step 4: 2-Dehydro-3-deoxy-6-phospho-D-gluconate <=> D-Glyceraldehyde 3-phosphate + Pyruvate (R05605, EC 4.1.2.14). Catalysed by 2-dehydro-3-deoxyphosphogluconate aldolase / (4S)-4-hydroxy-2-oxoglutarate aldolase: YE105_C1909.

## Reaction sequence 6
Step 1: Glycine + Lipoylprotein <=> [Protein]-S8-aminomethyldihydrolipoyllysine + CO2 (R03425, EC 1.4.4.2). Catalysed by glycine cleavage system P protein (glycine dehydrogenase): YE105_C0871.
Step 2: [Protein]-S8-aminomethyldihydrolipoyllysine + Tetrahydrofolate <=> Dihydrolipoylprotein + 5,10-Methylenetetrahydrofolate + Ammonia (R04125, EC 2.1.2.10). Catalysed by glycine cleavage system T protein (aminomethyltransferase): YE105_C0869.
Step 3: Dihydrolipoylprotein => Lipoylprotein. Dihydrolipoylprotein + NAD+ <=> Lipoylprotein + NADH + H+ (R03815, EC 1.8.1.4). Catalysed by dihydrolipoyl dehydrogenase: YE105_C0130, YE105_C0815.
Step 4: From the substrate of step 2: Glycine + Tetrahydrofolate => Ammonia + 5,10-Methylenetetrahydrofolate. Glycine + Tetrahydrofolate + NAD+ <=> 5,10-Methylenetetrahydrofolate + Ammonia + CO2 + NADH + H+ (R01221, EC 1.4.1.27). Catalysed by glycine cleavage system P protein (glycine dehydrogenase): YE105_C0871; dihydrolipoyl dehydrogenase: YE105_C0130, YE105_C0815; glycine cleavage system T protein (aminomethyltransferase): YE105_C0869; glycine cleavage system H protein: YE105_C0870.

## Reaction sequence 7
Step 1: 3-Phospho-D-glycerate => 3-Phosphonooxypyruvate. 3-Phospho-D-glycerate + NAD+ <=> 3-Phosphonooxypyruvate + NADH + H+ (R01513, EC 1.1.1.95). Catalysed by D-3-phosphoglycerate dehydrogenase / 2-oxoglutarate reductase: YE105_C0763.
Step 2: 3-Phosphonooxypyruvate => O-Phospho-L-serine. O-Phospho-L-serine + 2-Oxoglutarate <=> 3-Phosphonooxypyruvate + L-Glutamate (R04173, EC 2.6.1.52). Catalysed by phosphoserine aminotransferase: YE105_C2587.
Step 3: O-Phospho-L-serine => L-Serine. O-Phospho-L-serine + H2O <=> L-Serine + Orthophosphate (R00582, EC 3.1.3.3). Catalysed by phosphoserine phosphatase: YE105_C0589.

## Reaction sequence 8
Step 1: Pyruvate + Thiamin diphosphate => 2-(alpha-Hydroxyethyl)thiamine diphosphate. Pyruvate + Thiamin diphosphate <=> 2-(alpha-Hydroxyethyl)thiamine diphosphate + CO2 (R00014, EC 1.2.4.1). Catalysed by pyruvate dehydrogenase E1 component: YE105_C0813.
Step 2: 2-(alpha-Hydroxyethyl)thiamine diphosphate + Enzyme N6-(lipoyl)lysine <=> [Dihydrolipoyllysine-residue acetyltransferase] S-acetyldihydrolipoyllysine + Thiamin diphosphate (R03270, EC 1.2.4.1). Catalysed by pyruvate dehydrogenase E1 component: YE105_C0813.
Step 3: [Dihydrolipoyllysine-residue acetyltransferase] S-acetyldihydrolipoyllysine => Acetyl-CoA + Enzyme N6-(dihydrolipoyl)lysine. Acetyl-CoA + Enzyme N6-(dihydrolipoyl)lysine <=> CoA + [Dihydrolipoyllysine-residue acetyltransferase] S-acetyldihydrolipoyllysine (R02569, EC 2.3.1.12). Catalysed by pyruvate dehydrogenase E2 component (dihydrolipoyllysine-residue acetyltransferase): YE105_C0814.
Alternative to steps 1-3: Pyruvate => Acetyl-CoA. Pyruvate + CoA + NAD+ <=> Acetyl-CoA + CO2 + NADH + H+ (R00209, EC 1.2.1.104). Catalysed by pyruvate dehydrogenase E1 component: YE105_C0813; dihydrolipoyl dehydrogenase: YE105_C0130, YE105_C0815; pyruvate dehydrogenase E2 component (dihydrolipoyllysine-residue acetyltransferase): YE105_C0814. Alternatively: 2 Reduced ferredoxin + Acetyl-CoA + CO2 + 2 H+ <=> 2 Oxidized ferredoxin + Pyruvate + CoA (R01196, EC 1.2.7.1). Catalysed by pyruvate-ferredoxin/flavodoxin oxidoreductase: YE105_C2086. Alternatively: Pyruvate + CoA + Oxidized flavodoxin <=> Acetyl-CoA + CO2 + Reduced flavodoxin (R10866, EC 1.2.8.1). Catalysed by pyruvate-ferredoxin/flavodoxin oxidoreductase: YE105_C2086.
Step 4: Enzyme N6-(dihydrolipoyl)lysine => Enzyme N6-(lipoyl)lysine. Reaction R07618 (YE105_C0130, YE105_C0815), as in step 6 of reaction sequence 3.

## Reaction sequence 9
Step 1: L-Serine => O-Acetyl-L-serine. L-Serine + Acetyl-CoA <=> O-Acetyl-L-serine + CoA (R00586, EC 2.3.1.30). Catalysed by serine O-acetyltransferase: YE105_C0083.
Step 2: O-Acetyl-L-serine + Hydrogen sulfide => L-Cysteine. O-Acetyl-L-serine + Hydrogen sulfide <=> L-Cysteine + Acetate (R00897, EC 2.5.1.47). Catalysed by cysteine synthase: YE105_C1137, YE105_C2902.

## Reaction sequence 10
Step 1: Acetyl-CoA <=> Acetyl phosphate. Acetyl-CoA + Orthophosphate <=> CoA + Acetyl phosphate (R00230, EC 2.3.1.8). Catalysed by phosphate acetyltransferase: YE105_C2776.
Step 2: Acetyl phosphate <=> Acetate. ATP + Acetate <=> ADP + Acetyl phosphate (R00315, EC 2.7.2.1). Catalysed by acetate kinase: YE105_C2775.

## Reaction sequence 11 (genes listed for only part of it)
Step 1: CO2 + D-Ribulose 1,5-bisphosphate => 3-Phospho-D-glycerate. Reaction R00024. No gene is listed for this step.
Step 2: 3-Phospho-D-glycerate <=> 3-Phospho-D-glyceroyl phosphate. Reaction R01512 (YE105_C3172), as in step 7 of reaction sequence 2.
Step 3: 3-Phospho-D-glyceroyl phosphate <=> D-Glyceraldehyde 3-phosphate. Reaction R01061 (YE105_C2304), as in step 6 of reaction sequence 2.
Step 4: D-Glyceraldehyde 3-phosphate <=> Glycerone phosphate. Reaction R01015 (YE105_C0093), as in step 5 of reaction sequence 2.
Step 5: D-Glyceraldehyde 3-phosphate + Glycerone phosphate <=> D-Fructose 1,6-bisphosphate. Reaction R01068 (YE105_C3171), as in step 4 of reaction sequence 2.
Step 6: D-Fructose 1,6-bisphosphate => D-Fructose 6-phosphate. D-Fructose 1,6-bisphosphate + H2O <=> D-Fructose 6-phosphate + Orthophosphate (R00762, EC 3.1.3.11). Catalysed by fructose-1,6-bisphosphatase II: YE105_C0100; fructose-1,6-bisphosphatase I: YE105_C0431.
Step 7: D-Fructose 6-phosphate + D-Glyceraldehyde 3-phosphate <=> D-Erythrose 4-phosphate + D-Xylulose 5-phosphate. Reaction R01067 (YE105_C3174), as in step 8 of reaction sequence 1.
Step 8: D-Erythrose 4-phosphate + Glycerone phosphate => Sedoheptulose 1,7-bisphosphate. Sedoheptulose 1,7-bisphosphate <=> Glycerone phosphate + D-Erythrose 4-phosphate (R01829, EC 4.1.2.13). Catalysed by fructose-bisphosphate aldolase, class II: YE105_C3171.
Step 9: From the product of step 7: D-Erythrose 4-phosphate + D-Fructose 6-phosphate <=> Sedoheptulose 7-phosphate + D-Glyceraldehyde 3-phosphate. Reaction R08575 (YE105_C0611), as in step 7 of reaction sequence 1.
Step 10: From the product of step 8: Sedoheptulose 1,7-bisphosphate => Sedoheptulose 7-phosphate. Reaction R01845. No gene is listed for this step.
Step 11: Sedoheptulose 7-phosphate + D-Glyceraldehyde 3-phosphate <=> D-Ribose 5-phosphate + D-Xylulose 5-phosphate. Reaction R01641 (YE105_C3174), as in step 6 of reaction sequence 1.
Step 12: D-Ribose 5-phosphate <=> D-Ribulose 5-phosphate. Reaction R01056 (YE105_C0764), as in step 5 of reaction sequence 1.
Step 13: From the product of step 11: D-Xylulose 5-phosphate <=> D-Ribulose 5-phosphate. Reaction R01529 (YE105_C3686), as in step 4 of reaction sequence 1.
Step 14: D-Ribulose 5-phosphate => D-Ribulose 1,5-bisphosphate. Reaction R01523. No gene is listed for this step.

## Reaction sequence 12 (genes listed for only part of it)
Step 1: Phosphoenolpyruvate => Oxaloacetate. Orthophosphate + Oxaloacetate <=> H2O + Phosphoenolpyruvate + CO2 (R00345, EC 4.1.1.31). Catalysed by phosphoenolpyruvate carboxylase: YE105_C0116.
Step 2: Oxaloacetate <=> L-Aspartate. Reaction R00355. No gene is listed for this step.
Step 3: L-Aspartate <=> Oxaloacetate. Reaction R00355. No gene is listed for this step.
Step 4: Oxaloacetate => Phosphoenolpyruvate. ATP + Oxaloacetate <=> ADP + Phosphoenolpyruvate + CO2 (R00341, EC 4.1.1.49). Catalysed by phosphoenolpyruvate carboxykinase (ATP): YE105_C3702.

## Further reactions
Acetyl-CoA => Malonyl-CoA. ATP + Acetyl-CoA + HCO3- <=> ADP + Orthophosphate + Malonyl-CoA (R00742, EC 6.4.1.2). Catalysed by acetyl-CoA carboxylase, biotin carboxylase subunit: YE105_C3534; acetyl-CoA carboxylase carboxyl transferase subunit alpha: YE105_C0986; acetyl-CoA carboxylase carboxyl transferase subunit beta: YE105_C2795; acetyl-CoA carboxylase biotin carboxyl carrier protein: YE105_C3533.
3-Hydroxypropionyl-CoA => Propenoyl-CoA. 3-Hydroxypropionyl-CoA <=> Propenoyl-CoA + H2O (R03045, EC 4.2.1.17). Catalysed by 3-hydroxyacyl-CoA dehydrogenase / enoyl-CoA hydratase / 3-hydroxybutyryl-CoA epimerase: YE105_C2829; 3-hydroxyacyl-CoA dehydrogenase / enoyl-CoA hydratase / 3-hydroxybutyryl-CoA epimerase / enoyl-CoA isomerase: YE105_C0269.
(R)-Methylmalonyl-CoA <=> Succinyl-CoA (R00833, EC 5.4.99.2). Catalysed by methylmalonyl-CoA mutase: YE105_C1976.
Crotonoyl-CoA <=> (S)-3-Hydroxybutanoyl-CoA. (S)-3-Hydroxybutanoyl-CoA <=> Crotonoyl-CoA + H2O (R03026, EC 4.2.1.17). Catalysed by 3-hydroxyacyl-CoA dehydrogenase / enoyl-CoA hydratase / 3-hydroxybutyryl-CoA epimerase: YE105_C2829; 3-hydroxyacyl-CoA dehydrogenase / enoyl-CoA hydratase / 3-hydroxybutyryl-CoA epimerase / enoyl-CoA isomerase: YE105_C0269.
(S)-3-Hydroxybutanoyl-CoA <=> Acetoacetyl-CoA. (S)-3-Hydroxybutanoyl-CoA + NAD+ <=> Acetoacetyl-CoA + NADH + H+ (R01975, EC 1.1.1.35). Catalysed by 3-hydroxyacyl-CoA dehydrogenase / enoyl-CoA hydratase / 3-hydroxybutyryl-CoA epimerase: YE105_C2829; 3-hydroxyacyl-CoA dehydrogenase / enoyl-CoA hydratase / 3-hydroxybutyryl-CoA epimerase / enoyl-CoA isomerase: YE105_C0269.
Hydrogen peroxide => Oxygen. 2 Hydrogen peroxide <=> Oxygen + 2 H2O (R00009, EC 1.11.1.6). Catalysed by catalase: YE105_C2736.
Glycine => L-Serine. 5,10-Methylenetetrahydrofolate + Glycine + H2O <=> Tetrahydrofolate + L-Serine (R00945, EC 2.1.2.1). Catalysed by glycine hydroxymethyltransferase: YE105_C3043.
(S)-Malate <=> Pyruvate. (S)-Malate + NAD+ <=> Pyruvate + CO2 + NADH + H+ (R00214, EC 1.1.1.38). Catalysed by malate dehydrogenase (oxaloacetate-decarboxylating): YE105_C1485.
Acetate => Acetyl-CoA. ATP + Acetate + CoA <=> AMP + Diphosphate + Acetyl-CoA (R00235, EC 6.2.1.1). Catalysed by acetyl-CoA synthetase: YE105_C0307.
CO2 => Formate. CO2 + Hydrogen <=> Formate (R12754, EC 1.17.98.5). Catalysed by formate dehydrogenase (hydrogenase) / hydrogen-dependent carbon dioxide reductase: YE105_C1469.
Formate + Tetrahydrofolate => 10-Formyltetrahydrofolate. Tetrahydrofolate + Formate + ATP <=> ADP + Orthophosphate + 10-Formyltetrahydrofolate (R00943, EC 6.3.4.3). Catalysed by formate--tetrahydrofolate ligase: YE105_C2211.
10-Formyltetrahydrofolate => 5,10-Methenyltetrahydrofolate. 5,10-Methenyltetrahydrofolate + H2O <=> 10-Formyltetrahydrofolate + H+ (R01655, EC 3.5.4.9). Catalysed by methylenetetrahydrofolate dehydrogenase (NADP+) / methenyltetrahydrofolate cyclohydrolase: YE105_C1205.
5,10-Methenyltetrahydrofolate => 5,10-Methylenetetrahydrofolate. 5,10-Methylenetetrahydrofolate + NADP+ <=> 5,10-Methenyltetrahydrofolate + NADPH (R01220, EC 1.5.1.5). Catalysed by methylenetetrahydrofolate dehydrogenase (NADP+) / methenyltetrahydrofolate cyclohydrolase: YE105_C1205.
5,10-Methylenetetrahydrofolate => 5-Methyltetrahydrofolate. 5-Methyltetrahydrofolate + NAD+ <=> 5,10-Methylenetetrahydrofolate + NADH + H+ (R07168, EC 1.5.1.54). Catalysed by methylenetetrahydrofolate reductase (NADH): YE105_C0115.
3-Oxopropanoate => Acetyl-CoA. 3-Oxopropanoate + CoA + NAD+ <=> Acetyl-CoA + CO2 + NADH + H+ (R00705, EC 1.2.1.18, 1.2.1.27). Catalysed by malonate-semialdehyde dehydrogenase (acetylating) / methylmalonate-semialdehyde dehydrogenase: YE105_C3750.
3-Oxopropanoate => Acetyl-CoA. 3-Oxopropanoate + CoA + NADP+ <=> Acetyl-CoA + CO2 + NADPH + H+ (R00706, EC 1.2.1.18). Catalysed by malonate-semialdehyde dehydrogenase (acetylating) / methylmalonate-semialdehyde dehydrogenase: YE105_C3750.
2-Dehydro-3-deoxy-D-gluconate => 2-Dehydro-3-deoxy-6-phospho-D-gluconate. ATP + 2-Dehydro-3-deoxy-D-gluconate <=> ADP + 2-Dehydro-3-deoxy-6-phospho-D-gluconate (R01541, EC 2.7.1.45). Catalysed by 2-dehydro-3-deoxygluconokinase: YE105_C3783.
(S)-Malate <=> Pyruvate + CO2. (S)-Malate + NADP+ <=> Pyruvate + CO2 + NADPH + H+ (R00216, EC 1.1.1.40). Catalysed by malate dehydrogenase (oxaloacetate-decarboxylating)(NADP+): YE105_C2929.
D-Ribose 5-phosphate <=> 5-Phospho-alpha-D-ribose 1-diphosphate. ATP + D-Ribose 5-phosphate <=> AMP + 5-Phospho-alpha-D-ribose 1-diphosphate (R01049, EC 2.7.6.1). Catalysed by ribose-phosphate pyrophosphokinase: YE105_C1825.
L-Glutamate => L-threo-3-Methylaspartate. L-threo-3-Methylaspartate <=> L-Glutamate (R00262, EC 5.4.99.1). Catalysed by methylaspartate mutase sigma subunit: YE105_C3760; methylaspartate mutase epsilon subunit: YE105_C3762.
L-threo-3-Methylaspartate => Mesaconate. L-threo-3-Methylaspartate <=> Mesaconate + Ammonia (R03696, EC 4.3.1.2). Catalysed by methylaspartate ammonia-lyase: YE105_C3763.
(Z)-But-2-ene-1,2,3-tricarboxylate <=> (2S,3R)-3-Hydroxybutane-1,2,3-tricarboxylate. (2S,3R)-3-Hydroxybutane-1,2,3-tricarboxylate <=> (Z)-But-2-ene-1,2,3-tricarboxylate + H2O (R04425, EC 4.2.1.99). Catalysed by aconitate hydratase 2 / 2-methylisocitrate dehydratase: YE105_C0819.
Crotonoyl-CoA => Butanoyl-CoA. Butanoyl-CoA + NAD+ <=> Crotonoyl-CoA + NADH + H+ (R01171, EC 1.3.1.44). Catalysed by enoyl-[acyl-carrier protein] reductase / trans-2-enoyl-CoA reductase (NAD+): YE105_C3907.
2-Oxoglutarate => Succinyl-CoA. 2-Oxoglutarate + CoA + NAD+ <=> Succinyl-CoA + CO2 + NADH + H+ (R08549, EC 1.2.1.105). Catalysed by 2-oxoglutarate dehydrogenase E1 component: YE105_C1296; dihydrolipoyl dehydrogenase: YE105_C0130, YE105_C0815; 2-oxoglutarate dehydrogenase E2 component (dihydrolipoamide succinyltransferase): YE105_C1297.
alpha-D-Glucose 6-phosphate <=> beta-D-Fructose 6-phosphate (R02740, EC 5.3.1.9). Catalysed by glucose-6-phosphate isomerase: YE105_C3588.
L-Serine => Ammonia + Pyruvate. L-Serine <=> Pyruvate + Ammonia (R00220, EC 4.3.1.17, 4.3.1.19). Catalysed by L-serine dehydratase: YE105_C2390, YE105_C2642; threonine dehydratase: YE105_C0150, YE105_C0364, YE105_C3895.
Formate => CO2. Formate + NAD+ <=> H+ + CO2 + NADH (R00519, EC 1.17.1.9). Catalysed by formate dehydrogenase major subunit: YE105_C3862, YE105_C3863; formate dehydrogenase iron-sulfur subunit: YE105_C3861; formate dehydrogenase subunit gamma: YE105_C3860.
D-Gluconic acid => 6-Phospho-D-gluconate. ATP + D-Gluconic acid <=> ADP + 6-Phospho-D-gluconate (R01737, EC 2.7.1.12). Catalysed by gluconokinase: YE105_C2750, YE105_C3739.
Formaldehyde => Formate. S-Formylglutathione + H2O <=> Formate + Glutathione (R00527, EC 3.1.2.12). Catalysed by S-formylglutathione hydrolase: YE105_C1458.
Formaldehyde => Formate. S-(Hydroxymethyl)glutathione + NAD+ <=> S-Formylglutathione + NADH + H+ (R06983, EC 1.1.1.284). Catalysed by S-(hydroxymethyl)glutathione dehydrogenase / alcohol dehydrogenase: YE105_C1459.

Name of this pathway: Carbon metabolism - Yersinia enterocolitica subsp. palearctica 105.5R(r) (serotype:O:9)
KEGG pathway yep01200
Class: Pathway map

Carbon metabolism is the most basic aspect of life. This map presents an overall view of central carbon metabolism, where the number of carbons is shown for each compound denoted by a circle, excluding a cofactor (CoA, CoM, THF, or THMPT) that is replaced by an asterisk. The map contains carbon utilization pathways of glycolysis (map00010), pentose phosphate pathway (map00030), and citrate cycle (map00020), and six known carbon fixation pathways (map00710 and map00720) as well as some pathways of methane metabolism (map00680). The six carbon fixation pathways are: (1) reductive pentose phosphate cycle (Calvin cycle) in plants and cyanobacteria that perform oxygenic photosynthesis, (2) reductive citrate cycle in photosynthetic green sulfur bacteria and some chemolithoautotrophs, (3) 3-hydroxypropionate bi-cycle in photosynthetic green nonsulfur bacteria, two variants of 4-hydroxybutyrate pathways in Crenarchaeota called (4) hydroxypropionate-hydroxybutyrate cycle and (5) dicarboxylate-hydroxybutyrate cycle, and (6) reductive acetyl-CoA pathway in methanogenic bacteria.

## Modules complete in this genome
Serine biosynthesis, glycerate-3P => serine (M00020)
Cysteine biosynthesis, serine => cysteine (M00021)
Citrate cycle, first carbon oxidation, oxaloacetate => 2-oxoglutarate (M00010)
Citrate cycle, second carbon oxidation, 2-oxoglutarate => oxaloacetate (M00011)
Glyoxylate cycle (M00012)
Glycolysis, core module involving three-carbon compounds (M00002)
Pentose phosphate pathway (Pentose phosphate cycle) (M00004)
PRPP biosynthesis, ribose-5P => PRPP (M00005)
Pentose phosphate pathway, oxidative phase, glucose-6P => ribulose-5P (M00006)
Glycolysis (Embden-Meyerhof pathway), glucose => pyruvate (M00001)
Pentose phosphate pathway, non-oxidative phase, fructose-6P => ribose-5P (M00007)
Entner-Doudoroff pathway, glucose-6P => glyceraldehyde-3P + pyruvate (M00008)
Citrate cycle (TCA cycle, Krebs cycle) (M00009)
Glycine cleavage system (M00621)
Phosphate acetyltransferase-acetate kinase pathway, acetyl-CoA => acetate (M00579)
CAM (Crassulacean acid metabolism), dark (M00168)
Pyruvate oxidation, pyruvate => acetyl-CoA (M00307)
